SRR9206423.asm1 (Gibbons-Lab/2021_microbiome_course_data): Alanine and Aspartate Metabolism
Organism: an organism or community that the file does not name
9 reactions and 15 genes.
The model file names no subsystems; reactions are grouped by the subsystem or pathway that their identifiers have in BiGG, VMH, KEGG or MetaCyc, so a group may be only a fragment of its pathway.

- L-Alanine <-> D-Alanine in the cytosol. Alanine racemase (EC 5.1.1.1), encoded by k141_138_40 or k141_58_26. Rhea 20249, 20250; KEGG R00401; MetaNetX MNXR95693.
- 2-Oxoglutarate + L-Alanine <-> L-Glutamate + Pyruvate in the cytosol. L-alanine transaminase (EC 2.6.1.2), encoded by k141_125_32 or k141_133_42 or k141_43_33. Rhea 19453, 19454; KEGG R00258; MetaNetX MNXR95698.
- 2-Oxoglutarate + L-Aspartate <-> L-Glutamate + Oxaloacetate in the cytosol. Aspartate transaminase (EC 2.6.1.1), encoded by k141_125_32 or k141_133_42 or k141_16_11 or k141_18_6 or k141_43_33 or k141_81_73. Rhea 21824, 21825; KEGG R00355; MetaNetX MNXR96079.
- L-Asparagine + H2O -> L-Aspartate + Ammonium in the periplasm. L-asparaginase (EC 3.5.1.1, 3.5.1.38, 3.5.5.4), encoded by k141_11_11 or k141_47_6. Rhea 21016, 21017; KEGG R00485; MetaNetX MNXR96056.
- L-Asparagine + H2O -> L-Aspartate + Ammonium in the cytosol. L-asparaginase (EC 3.5.1.1, 3.5.1.38, 3.5.5.4), encoded by k141_11_11 or k141_12_36 or k141_47_6. Rhea 21016, 21017; KEGG R00485; MetaNetX MNXR96056.
- L-Aspartate + ATP + L-Glutamine + H2O -> AMP + L-Asparagine + L-Glutamate + H+ + Diphosphate in the cytosol. Asparagine synthase (glutamine-hydrolysing) (EC 6.3.5.4), encoded by k141_12_36 or k141_49_16. Rhea 12228, 12229; KEGG R00578; MetaNetX MNXR96059.
- L-Aspartate + ATP + Ammonium -> AMP + L-Asparagine + H+ + Diphosphate in the cytosol. Asparagine synthetase (EC 6.3.1.1, 6.3.5.4), encoded by k141_137_294 or k141_47_6 or k141_49_16. Rhea 11372, 11373; KEGG R00483; MetaNetX MNXR96060.
- L-Aspartate + H2O + O2 -> Hydrogen peroxide + Ammonium + Oxaloacetate in the cytosol. L-aspartate oxidase (EC 1.4.3.16, 1.4.3.2), encoded by k141_72_70. Rhea 19025, 19026; KEGG R00357; MetaNetX MNXR96088.
- L-Aspartate -> Fumarate + Ammonium in the cytosol. L-aspartase (EC 4.3.1.1), encoded by k141_47_8. Rhea 16601, 16602; KEGG R00490; MetaNetX MNXR96099.